Glycine, serine and threonine metabolism - Helicobacter pylori UM066
KEGG pathway hpyu00260
Organism: Helicobacter pylori UM066 (Prokaryotes > Bacteria > Campylobacterota > Helicobacter)
Projected from a reference pathway through KEGG orthologs, so not all of it need apply to this organism.
Class: Metabolism > Amino acid metabolism

[Threonine biosynthesis, aspartate => homoserine => threonine (module M00018, complete in this genome)]
(1) L-Aspartate => 4-Phospho-L-aspartate. ATP + L-Aspartate <=> ADP + 4-Phospho-L-aspartate (R00480, EC 2.7.2.4). Catalysed by aspartate kinase: K751_01470.
(2) 4-Phospho-L-aspartate => L-Aspartate 4-semialdehyde. L-Aspartate 4-semialdehyde + Orthophosphate + NADP+ <=> 4-Phospho-L-aspartate + NADPH + H+ (R02291, EC 1.2.1.11). Catalysed by aspartate-semialdehyde dehydrogenase: K751_01660.
(3) L-Aspartate 4-semialdehyde <=> L-Homoserine. L-Homoserine + NAD+ <=> L-Aspartate 4-semialdehyde + NADH + H+ (R01773, EC 1.1.1.3). Catalysed by homoserine dehydrogenase: K751_04830. Alternatively: L-Homoserine + NADP+ <=> L-Aspartate 4-semialdehyde + NADPH + H+ (R01775, EC 1.1.1.3). Catalysed by homoserine dehydrogenase: K751_04830.
(4) L-Homoserine => O-Phospho-L-homoserine. ATP + L-Homoserine <=> ADP + O-Phospho-L-homoserine (R01771, EC 2.7.1.39). Catalysed by homoserine kinase: K751_05470.
(5) O-Phospho-L-homoserine => L-Threonine. O-Phospho-L-homoserine + H2O <=> L-Threonine + Orthophosphate (R01466, EC 4.2.3.1). Catalysed by threonine synthase: K751_07145.

[Serine biosynthesis, glycerate-3P => serine (module M00020, partly present)]
(1) 3-Phospho-D-glycerate <=> 3-Phosphonooxypyruvate. 3-Phospho-D-glycerate + NAD+ <=> 3-Phosphonooxypyruvate + NADH + H+ (R01513, EC 1.1.1.95). Catalysed by D-3-phosphoglycerate dehydrogenase / 2-oxoglutarate reductase: K751_02375.
(2) 3-Phosphonooxypyruvate <=> O-Phospho-L-serine. Reaction R04173. No gene is listed for this step.
(3) O-Phospho-L-serine => L-Serine. O-Phospho-L-serine + H2O <=> L-Serine + Orthophosphate (R00582, EC 3.1.3.3). Catalysed by phosphoserine phosphatase: K751_04120.

[Further reactions]
- Glycine <=> L-Serine. 5,10-Methylenetetrahydrofolate + Glycine + H2O <=> Tetrahydrofolate + L-Serine (R00945, EC 2.1.2.1). Catalysed by glycine hydroxymethyltransferase: glyA (K751_06720).
- L-Serine => Pyruvate. L-Serine <=> Pyruvate + Ammonia (R00220, EC 4.3.1.17). Catalysed by L-serine dehydratase: K751_08470.
- L-Allothreonine => L-2-Amino-3-oxobutanoic acid. L-Allothreonine + NADP+ <=> L-2-Amino-3-oxobutanoic acid + NADPH + H+ (R10851, EC 1.1.1.381). Catalysed by 3-hydroxy acid dehydrogenase / malonic semialdehyde reductase: K751_02170.
- L-Serine => Phosphatidylserine. CDP-diacylglycerol + L-Serine <=> CMP + Phosphatidylserine (R01800, EC 2.7.8.8). Catalysed by CDP-diacylglycerol---serine O-phosphatidyltransferase: K751_05575.
- L-Serine => L-Tryptophan. L-Serine + Indoleglycerol phosphate <=> L-Tryptophan + D-Glyceraldehyde 3-phosphate + H2O (R02722, EC 4.2.1.20). Catalysed by tryptophan synthase alpha chain: K751_01220; tryptophan synthase beta chain: K751_01215.
- 2-Phospho-D-glycerate <=> 3-Phospho-D-glycerate (R01518, EC 5.4.2.12). Catalysed by 2,3-bisphosphoglycerate-independent phosphoglycerate mutase: K751_02570.

[Modules complete in this genome]
- Threonine biosynthesis, aspartate => homoserine => threonine (M00018)
